beta-Alanine metabolism in Myxococcus stipitatus (strain DSM 14675 / JCM 12634 / Mx s8)
Subsystem of Path2Models BMID000000142476, a genome-scale metabolic model of Myxococcus stipitatus (strain DSM 14675 / JCM 12634 / Mx s8). It holds 8 reactions and 13 genes.
The model assigns no subsystems; reactions are grouped by the KEGG pathway of their KEGG reaction, so a group may be only a fragment of its pathway. Arrows are two-way because the pipeline did not curate directions.

1. S-adenosylmethioninamine:spermidine 3-aminopropyltransferase (MNXR4895_i), EC 2.5.1.16, 2.5.1.22
   H(+) + 5'-S-methyl-5'-thioadenosine + spermine(4+) ⇌ spermidine(3+) + S-adenosylmethioninaminium  (intracellular)
   Genes: MYSTI_01233 or MYSTI_06053

2. 3-Hydroxypropionyl-CoA hydro-lyase (MNXR4458_i), EC 4.2.1.116, 4.2.1.17
   H2O + acryloyl-CoA(4-) ⇌ 3-hydroxypropanoyl-CoA(4-)  (intracellular)
   Genes: MYSTI_02330 or MYSTI_03104 or MYSTI_04827 or MYSTI_04978 or MYSTI_05936 or MYSTI_06445

3. (R)-Pantoate:beta-alanine ligase (AMP-forming) (MNXR4088_i), EC 6.3.2.1
   H(+) + diphosphate(3-) + AMP + (R)-pantothenate ⇌ beta-alanine zwitterion + ATP + (R)-pantoate  (intracellular)
   Genes: MYSTI_02351

4. beta-alanine:2-oxoglutarate aminotransferase (MNXR32735_i), EC 2.6.1.19, 2.6.1.55
   3-oxopropanoate + L-glutamate ⇌ beta-alanine zwitterion + 2-oxoglutarate  (intracellular)
   Genes: MYSTI_01994

5. L-aspartate 1-carboxy-lyase (beta-alanine-forming) (MNXR855_i), EC 4.1.1.11, 4.1.1.15
   H(+) + L-aspartate(1-) ⇌ CO(2) + beta-alanine zwitterion  (intracellular)
   Genes: MYSTI_01773 or MYSTI_07428

6. L-Alanine:3-oxopropanoate aminotransferase (MNXR738_i), EC 2.6.1.18
   3-oxopropanoate + L-alanine zwitterion ⇌ beta-alanine zwitterion + pyruvate  (intracellular)
   Genes: MYSTI_01994

7. 3-Oxopropanoate:NAD+ oxidoreductase (decarboxylating, CoA-acetylating) (MNXR3607_i), EC 1.2.1.-, 1.2.1.18, 1.2.1.27
   CoA + 3-oxopropanoate + NAD(+) ⇌ NADH(2-) + CO(2) + acetyl-CoA(4-)  (intracellular)
   Genes: MYSTI_00096

8. 3-Oxopropanoate:NADP+ oxidoreductase (decarboxylating, CoA-acetylating) (MNXR5704_i), EC 1.2.1.-, 1.2.1.18
   CO(2) + acetyl-CoA(4-) + NADPH ⇌ CoA + 3-oxopropanoate + NADP(+)  (intracellular)
   Genes: MYSTI_00096

Genes: MYSTI_01233, MYSTI_06053, MYSTI_02330, MYSTI_03104, MYSTI_04827, MYSTI_04978, MYSTI_05936, MYSTI_06445, MYSTI_00096, MYSTI_01994, MYSTI_02351, MYSTI_01773, MYSTI_07428